Path2Models BMID000000140867: Ethylbenzene degradation
Organism: Gluconobacter oxydans (strain 621H)
1 reaction and 5 genes.
The model assigns no subsystems; reactions are grouped by the KEGG pathway of their KEGG reaction, so a group may be only a fragment of its pathway. Arrows are two-way because the pipeline did not curate directions.

reaction | equation | compartment | EC | gene rule | PMID
MNXR59866_i: R05506 | CoA + 3-oxo-3-phenylpropionyl-CoA ⇌ acetyl-CoA(4-) + benzoyl-CoA | intracellular | 2.3.1.-, 2.3.1.16 | GOX0307 or GOX0752 or GOX1539 or GOX2202 or GOX2267 | -